Pathway: Phenylalanine, tyrosine and tryptophan biosynthesis - Tetragenococcus halophilus YJ1
KEGG pathway tey00400
Organism: Tetragenococcus halophilus YJ1 (Prokaryotes > Bacteria > Bacilli > Tetragenococcus)
The steps and any description are KEGG's general ones. This genome's genes are matched to them by orthology.
Class: Metabolism > Amino acid metabolism

Shikimate pathway, phosphoenolpyruvate + erythrose-4P => chorismate (module M00022, partly present):
(1) Phosphoenolpyruvate + D-Erythrose 4-phosphate => 2-Dehydro-3-deoxy-D-arabino-heptonate 7-phosphate. Phosphoenolpyruvate + D-Erythrose 4-phosphate + H2O <=> 2-Dehydro-3-deoxy-D-arabino-heptonate 7-phosphate + Orthophosphate (R01826, EC 2.5.1.54). Catalysed by 3-deoxy-7-phosphoheptulonate synthase: aroF (GLW17_00955).
(2) 2-Dehydro-3-deoxy-D-arabino-heptonate 7-phosphate => 3-Dehydroquinate. 2-Dehydro-3-deoxy-D-arabino-heptonate 7-phosphate <=> 3-Dehydroquinate + Orthophosphate (R03083, EC 4.2.3.4). Catalysed by 3-dehydroquinate synthase: aroB (GLW17_00960).
(3) 3-Dehydroquinate <=> 3-Dehydroshikimate. 3-Dehydroquinate <=> 3-Dehydroshikimate + H2O (R03084, EC 4.2.1.10). Catalysed by 3-dehydroquinate dehydratase I: aroD (GLW17_10335).
(4) 3-Dehydroshikimate <=> Shikimate. Reaction R02413. No gene is listed for this step.
(5) Shikimate => Shikimate 3-phosphate. ATP + Shikimate <=> ADP + Shikimate 3-phosphate (R02412, EC 2.7.1.71). Catalysed by shikimate kinase: GLW17_00980.
(6) Shikimate 3-phosphate <=> 5-O-(1-Carboxyvinyl)-3-phosphoshikimate. Phosphoenolpyruvate + Shikimate 3-phosphate <=> Orthophosphate + 5-O-(1-Carboxyvinyl)-3-phosphoshikimate (R03460, EC 2.5.1.19). Catalysed by 3-phosphoshikimate 1-carboxyvinyltransferase: aroA (GLW17_00975).
(7) 5-O-(1-Carboxyvinyl)-3-phosphoshikimate => Chorismate. 5-O-(1-Carboxyvinyl)-3-phosphoshikimate <=> Chorismate + Orthophosphate (R01714, EC 4.2.3.5). Catalysed by chorismate synthase: aroC (GLW17_00965).

Phenylalanine biosynthesis, chorismate => phenylpyruvate => phenylalanine (module M00024, partly present):
(1) Chorismate <=> Prephenate (R01715, EC 5.4.99.5). Catalysed by chorismate mutase: GLW17_11810.
(2) Prephenate => Phenylpyruvate. Prephenate <=> Phenylpyruvate + H2O + CO2 (R01373, EC 4.2.1.51). Catalysed by prephenate dehydratase: pheA (GLW17_00985).
(3) Phenylpyruvate <=> L-Phenylalanine. Reaction R00694. No gene is listed for this step.

Further reactions:
  Prephenate <=> 3-(4-Hydroxyphenyl)pyruvate. Prephenate + NAD+ <=> 3-(4-Hydroxyphenyl)pyruvate + CO2 + NADH + H+ (R01728, EC 1.3.1.12). Catalysed by prephenate dehydrogenase: GLW17_00970.
  L-Arogenate => L-Phenylalanine. L-Arogenate <=> L-Phenylalanine + H2O + CO2 (R00691, EC 4.2.1.51). Catalysed by prephenate dehydratase: pheA.
